Galactose metabolism - Staphylococcus aureus subsp. aureus Mu50 (MRSA/VISA)
KEGG pathway sav00052
Organism: Staphylococcus aureus subsp. aureus Mu50 (MRSA/VISA) (Prokaryotes > Bacteria > Bacilli > Staphylococcus)
Genes are placed on KEGG's reference pathway by orthology. The organism may not use every step.
Class: Metabolism > Carbohydrate metabolism

Galactose degradation, Leloir pathway, galactose => alpha-D-glucose-1P (module M00632, partly present)
1. D-Galactose <=> alpha-D-Galactose (R10619, EC 5.1.3.3). Catalysed by aldose 1-epimerase: SAV2338.
2. alpha-D-Galactose => alpha-D-Galactose 1-phosphate. Reaction R01092. No gene is listed for this step.
3. alpha-D-Galactose 1-phosphate + UDP-glucose <=> UDP-alpha-D-galactose + D-Glucose 1-phosphate. Reaction R00955. No gene is listed for this step.
4. UDP-alpha-D-galactose <=> UDP-glucose. UDP-glucose <=> UDP-alpha-D-galactose (R00291, EC 5.1.3.2). Catalysed by UDP-glucose 4-epimerase: SAV0128.

Further reactions
- D-Tagatose 6-phosphate <=> D-Tagatose 1,6-bisphosphate. D-Tagatose 6-phosphate + ATP <=> D-Tagatose 1,6-bisphosphate + ADP (R03236, EC 2.7.1.11, 2.7.1.144). Catalysed by 6-phosphofructokinase 1: pfk (SAV1698); tagatose 6-phosphate kinase: lacC (SAV2193).
- D-Tagatose 1,6-bisphosphate <=> Glycerone phosphate + D-Glyceraldehyde 3-phosphate (R01069, EC 4.1.2.40). Catalysed by tagatose 1,6-diphosphate aldolase: lacD (SAV2192).
- D-Tagatose 6-phosphate <=> D-Tagatose 1,6-bisphosphate. CTP + D-Tagatose 6-phosphate <=> CDP + D-Tagatose 1,6-bisphosphate (R03237, EC 2.7.1.11). Catalysed by 6-phosphofructokinase 1: pfk.
- D-Tagatose 6-phosphate <=> D-Tagatose 1,6-bisphosphate. UTP + D-Tagatose 6-phosphate <=> UDP + D-Tagatose 1,6-bisphosphate (R03238, EC 2.7.1.11). Catalysed by 6-phosphofructokinase 1: pfk.
- D-Tagatose 6-phosphate <=> D-Tagatose 1,6-bisphosphate. ITP + D-Tagatose 6-phosphate <=> IDP + D-Tagatose 1,6-bisphosphate (R03239, EC 2.7.1.11). Catalysed by 6-phosphofructokinase 1: pfk.
- Galactitol => Galactitol 1-phosphate. Galactitol + Protein N(pi)-phospho-L-histidine <=> Galactitol 1-phosphate + Protein histidine (R05570, EC 2.7.1.200). Catalysed by galactitol PTS system EIIA component: SAV0245; galactitol PTS system EIIB component: SAV0246; galactitol PTS system EIIC component: gatC (SAV0247).
- alpha-D-Glucose <=> alpha-D-Glucose 6-phosphate. ATP + alpha-D-Glucose <=> ADP + alpha-D-Glucose 6-phosphate (R01786, EC 2.7.1.2). Catalysed by glucokinase: glcK (SAV1547).
- Lactose => Lactose 6'-phosphate. Protein N(pi)-phospho-L-histidine + Lactose <=> Protein histidine + Lactose 6'-phosphate (R04393, EC 2.7.1.207). Catalysed by lactose PTS system EIIA component: lacF (SAV2191); lactose PTS system EIICB component: lacE (SAV2190).
- Lactose 6'-phosphate => D-Galactose 6-phosphate. Lactose 6'-phosphate + H2O <=> beta-D-Glucose + D-Galactose 6-phosphate (R03256, EC 3.2.1.85). Catalysed by 6-phospho-beta-galactosidase: lacG (SAV2189).
- D-Galactose 6-phosphate <=> D-Tagatose 6-phosphate (R03240, EC 5.3.1.26). Catalysed by galactose-6-phosphate isomerase: lacB (SAV2194), lacA (SAV2195).
- Sucrose => D-Glucose + D-Fructose. Sucrose + H2O <=> D-Fructose + D-Glucose (R00801, EC 3.2.1.20, 3.2.1.26). Catalysed by alpha-glucosidase: malA (SAV1507); beta-fructofuranosidase: scrB (SAV2041).
- Raffinose => Melibiose. Raffinose + H2O <=> Melibiose + D-Fructose (R02410, EC 3.2.1.26). Catalysed by beta-fructofuranosidase: scrB.
- Stachyose => D-Gal alpha 1->6D-Gal alpha 1->6D-Glucose. Stachyose + H2O <=> D-Gal alpha 1->6D-Gal alpha 1->6D-Glucose + D-Fructose (R03635, EC 3.2.1.26). Catalysed by beta-fructofuranosidase: scrB.
- D-Glucose 1-phosphate <=> UDP-glucose. UTP + D-Glucose 1-phosphate <=> Diphosphate + UDP-glucose (R00289, EC 2.7.7.9). Catalysed by UTP--glucose-1-phosphate uridylyltransferase: gtaB (SAV2500).
- D-Glucose 1-phosphate <=> alpha-D-Glucose 6-phosphate (R00959, EC 5.4.2.2). Catalysed by phosphoglucomutase: SAV2491.
